Path2Models BMID000000140349: Arginine and proline metabolism
Organism: Neisseria meningitidis (strain alpha14)
47 reactions and 45 genes.
The model assigns no subsystems; reactions are grouped by the KEGG pathway of their KEGG reaction, so a group may be only a fragment of its pathway. Arrows are two-way because the pipeline did not curate directions.

1. 2-(Nomega-L-arginino)succinate arginine-lyase (fumarate-forming), EC 4.3.2.1
   L-argininium(1+) + fumarate(2-) <-> (N(omega)-L-arginino)succinate(1-)  (intracellular)
   Genes: NMO_0523 or MetaCyc_GJMX_520_MONOMER

2. L-Citrulline:L-aspartate ligase (AMP-forming), EC 6.3.4.5
   H(+) + diphosphate(3-) + AMP + (N(omega)-L-arginino)succinate(1-) <-> L-citrulline zwitterion + ATP + L-aspartate(1-)  (intracellular)
   Genes: NMO_0045 or MetaCyc_GJMX_47_MONOMER

3. Carbamoyl-phosphate:L-ornithine carbamoyltransferase, EC 2.1.3.3
   H(+) + L-citrulline zwitterion + phosphate <-> L-ornithinium(1+) + carbamoyl phosphate(2-)  (intracellular)
   Genes: NMO_1384 or MetaCyc_GJMX_1372_MONOMER

4. N2-Acetyl-L-ornithine:L-glutamate N-acetyltransferase, EC 2.3.1.35
   L-ornithinium(1+) + N-acetyl-L-glutamate(2-) <-> N(2)-acetyl-L-ornithine zwitterion + L-glutamate  (intracellular)
   Genes: NMO_0161 or MetaCyc_GJMX_169_MONOMER

5. N2-Acetyl-L-ornithine:2-oxoglutarate aminotransferase, EC 2.6.1.11
   2-oxoglutarate + N(2)-acetyl-L-ornithine zwitterion <-> 2-acetamido-5-oxopentanoate + L-glutamate  (intracellular)
   Genes: NMO_1210 or MetaCyc_GJMX_1203_MONOMER

6. N-acetyl-L-glutamate-5-semialdehyde:NADP+ 5-oxidoreductase (phosphrylating), EC 1.2.1.38
   H(+) + N-acetyl-L-gamma-glutamyl phosphate(3-) + NADPH <-> 2-acetamido-5-oxopentanoate + NADP(+) + phosphate  (intracellular)
   Genes: NMO_0389 or MetaCyc_GJMX_391_MONOMER

7. L-Glutamate:NADP+ oxidoreductase (deaminating), EC 1.4.1.13, 1.4.1.2, 1.4.1.3, 1.4.1.4
   H2O + NADP(+) + L-glutamate <-> H(+) + NH4(+) + 2-oxoglutarate + NADPH  (intracellular)
   Genes: NMO_1524 or NMO_0422 or NMO_1307 or MetaCyc_GJMX_1520_MONOMER

8. L-glutamate:NAD+ oxidoreductase (deaminating), EC 1.4.1.2, 1.4.1.3, 1.4.1.4
   H2O + NAD(+) + L-glutamate <-> H(+) + NADH(2-) + NH4(+) + 2-oxoglutarate  (intracellular)
   Genes: NMO_1307 or NMO_1524 or NMO_0422 or MetaCyc_GJMX_1294_MONOMER

9. L-erythro-4-hydroxyglutamate:2-oxoglutarate aminotransferase, EC 2.6.1.1, 2.6.1.23
   2-oxoglutarate + 4-hydroxy-L-glutamate(1-) <-> L-glutamate + D-4-hydroxy-2-oxoglutarate  (intracellular)
   Genes: NMO_0422

10. D-4-Hydroxy-2-oxoglutarate glyoxylate-lyase, EC 4.1.1.3, 4.1.2.14, 4.1.3.16
   pyruvate + glyoxylate <-> D-4-hydroxy-2-oxoglutarate  (intracellular)
   Genes: NMO_1236

11. D-Aspartate:2-oxoglutarate aminotransferase, EC 2.6.1.21
   4-hydroxy-L-glutamate(1-) + oxaloacetate <-> D-4-hydroxy-2-oxoglutarate + D-aspartate(1-)  (intracellular)
   Genes: NMO_0422

12. L-Glutamate:ammonia ligase (ADP-forming), EC 6.3.1.2
   H(+) + L-glutamine zwitterion + ADP + phosphate <-> NH4(+) + ATP + L-glutamate  (intracellular)
   Genes: NMO_1681 or MetaCyc_GJMX_1676_MONOMER

13. (S)-1-pyrroline-5-carboxylate:NAD+ oxidoreductase, EC 1.5.1.-, 1.5.1.12
   2 H2O + (S)-1-pyrroline-5-carboxylate + NAD(+) <-> H(+) + NADH(2-) + L-glutamate  (intracellular)
   Genes: NMO_1638

14. (S)-1-pyrroline-5-carboxylate:NADP+ oxidoreductase, EC 1.5.1.12
   2 H2O + (S)-1-pyrroline-5-carboxylate + NADP(+) <-> H(+) + NADPH + L-glutamate  (intracellular)
   Genes: NMO_1638 or MetaCyc_GJMX_1636_MONOMER

15. acetyl-CoA:L-glutamate N-acetyltransferase, EC 2.1.4.1, 2.3.1.1
   H(+) + CoA + N-acetyl-L-glutamate(2-) <-> acetyl-CoA(4-) + L-glutamate  (intracellular)
   Genes: NMO_0161 or NMO_0290 or MetaCyc_GJMX_169_MONOMER or MetaCyc_GJMX_293_MONOMER

16. acetyl-CoA:putrescine N-acetyltransferase, EC 2.3.1.57
   H(+) + N-acetylputrescinium + CoA <-> putrescine + acetyl-CoA(4-)  (intracellular)
   Genes: NMO_1526

17. S-adenosylmethioninamine:putrescine 3-aminopropyltransferase, EC 2.5.1.16
   H(+) + spermidine(3+) + 5'-S-methyl-5'-thioadenosine <-> putrescine + S-adenosylmethioninaminium  (intracellular)
   Genes: NMO_0746 or MetaCyc_GJMX_746_MONOMER

18. S-adenosylmethioninamine:spermidine 3-aminopropyltransferase, EC 2.5.1.16, 2.5.1.22
   H(+) + 5'-S-methyl-5'-thioadenosine + spermine(4+) <-> spermidine(3+) + S-adenosylmethioninaminium  (intracellular)
   Genes: NMO_0746

19. S-adenosyl-L-methionine carboxy-lyase [(5-deoxy-5-adenosyl)(3-aminopropyl)methylsulfonium-forming], EC 4.1.1.50
   H(+) + S-adenosyl-L-methionine <-> CO(2) + S-adenosylmethioninaminium  (intracellular)

20. L-arginine carboxy-lyase (agmatine-forming), EC 4.1.1.19
   H(+) + L-argininium(1+) <-> CO(2) + agmatinium(2+)  (intracellular)
   Genes: NMO_1574 or MetaCyc_GJMX_1570_MONOMER

21. Agmatine amidinohydrolase, EC 3.5.3.11
   H2O + agmatinium(2+) <-> urea + putrescine  (intracellular)
   Genes: NMO_1573 or MetaCyc_GJMX_1569_MONOMER

22. N-Acetylputrescine acetylhydrolase, EC 3.5.1.62
   putrescine + acetate <-> N-acetylputrescinium + H2O  (intracellular)
   Genes: NMO_1526

23. urea-1-carboxylate amidohydrolase, EC 3.5.1.54
   3 H(+) + urea-1-carboxylate + H2O <-> 2 CO(2) + 2 NH4(+)  (intracellular)
   Genes: MetaCyc_GJMX_1804_MONOMER

24. ATP:carbamate phosphotransferase, EC 2.7.2.2
   2 H(+) + carbamoyl phosphate(2-) + ADP <-> CO(2) + NH4(+) + ATP  (intracellular)

25. N2-succinyl-L-arginine iminohydrolase (decarboxylating), EC 2.6.1.69, 3.5.3.23
   2 H(+) + N(2)-(3-carboxylatopropionyl)-L-arginine(1-) + 2 H2O <-> N(2)-succinyl-L-ornithinate(1-) + CO(2) + 2 NH4(+)  (intracellular)

26. R07415, EC 1.4.3.-
   gamma-L-glutamylputrescinium(1+) + H2O + dioxygen <-> gamma-glutamyl-gamma-aminobutyraldehyde + NH4(+) + hydrogen peroxide  (intracellular)
   Genes: NMO_0499

27. L-Glutamine amidohydrolase, EC 1.4.1.13, 1.4.7.1, 3.5.1.2, 3.5.1.38, 4.3.3.6, 6.3.5.4, 6.3.5.5
   H2O + L-glutamine zwitterion <-> NH4(+) + L-glutamate  (intracellular)
   Genes: NMO_1681 or MetaCyc_GJMX_314_MONOMER or MetaCyc_GJMX_319_MONOMER

28. L-Glutamate 5-semialdehyde:NAD+ oxidoreductase, EC 1.5.1.12
   H2O + L-glutamic 5-semialdehyde zwitterion + NAD(+) <-> 2 H(+) + NADH(2-) + L-glutamate  (intracellular)
   Genes: NMO_1638

29. ATP:L-glutamate 5-phosphotransferase, EC 2.7.2.11
   ATP + L-glutamate <-> L-gamma-glutamyl phosphate(2-) + ADP  (intracellular)
   Genes: NMO_0972 or MetaCyc_GJMX_969_MONOMER

30. L-glutamate-5-semialdehyde:NADP+ 5-oxidoreductase (phosphorylating), EC 1.2.1.41
   H(+) + L-gamma-glutamyl phosphate(2-) + NADPH <-> L-glutamic 5-semialdehyde zwitterion + NADP(+) + phosphate  (intracellular)
   Genes: NMO_0971 or MetaCyc_GJMX_968_MONOMER

31. R03314
   H(+) + H2O + (S)-1-pyrroline-5-carboxylate <-> L-glutamic 5-semialdehyde zwitterion  (intracellular)

32. L-Proline:NADP+ 5-oxidoreductase, EC 1.5.1.2
   2 H(+) + (S)-1-pyrroline-5-carboxylate + NADPH <-> L-proline + NADP(+)  (intracellular)
   Genes: NMO_1954 or NMO_1638 or MetaCyc_GJMX_1964_MONOMER

33. trans-4-Hydroxy-L-proline:NADP+ 5-oxidoreductase, EC 1.5.1.12, 1.5.1.2
   H(+) + H(+) + NADPH + 1-pyrroline-3-hydroxy-5-carboxylate <-> NADP(+) + trans-4-hydroxy-L-proline zwitterion  (intracellular)
   Genes: NMO_1954

34. trans-4-Hydroxy-L-proline:NAD+ 5-oxidoreductase, EC 1.5.1.12, 1.5.1.2
   H(+) + H(+) + NADH(2-) + 1-pyrroline-3-hydroxy-5-carboxylate <-> NAD(+) + trans-4-hydroxy-L-proline zwitterion  (intracellular)
   Genes: NMO_1954

35. trans-4-Hydroxy-L-proline:(acceptor) oxidoreductase, EC 1.5.-.-, 1.5.1.12, 1.5.99.8
   H(+) + FADH2 + 1-pyrroline-3-hydroxy-5-carboxylate <-> trans-4-hydroxy-L-proline zwitterion + FAD  (intracellular)
   Genes: NMO_1954

36. L-Proline:NAD+ 5-oxidoreductase, EC 1.5.1.2, 1.5.99.8
   H(+) + H(+) + NADH(2-) + (S)-1-pyrroline-5-carboxylate <-> L-proline + NAD(+)  (intracellular)
   Genes: NMO_1954 or NMO_1638

37. L-1-Pyrroline-3-hydroxy-5-carboxylate:NAD+ oxidoreductase, EC 1.5.1.-, 1.5.1.12
   2 H2O + NAD(+) + 1-pyrroline-3-hydroxy-5-carboxylate <-> H(+) + NADH(2-) + 4-hydroxy-L-glutamate(1-)  (intracellular)
   Genes: NMO_1638 or MetaCyc_GJMX_1636_MONOMER

38. L-1-Pyrroline-3-hydroxy-5-carboxylate:NADP+ oxidoreductase, EC 1.5.1.12
   2 H2O + NADP(+) + 1-pyrroline-3-hydroxy-5-carboxylate <-> H(+) + 4-hydroxy-L-glutamate(1-) + NADPH  (intracellular)
   Genes: NMO_1638

39. L-erythro-4-Hydroxyglutamate:NAD+ oxidoreductase, EC 1.5.1.12, 1.5.99.8
   H2O + L-4-hydroxyglutamate semialdehyde + NAD(+) <-> 2 H(+) + NADH(2-) + 4-hydroxy-L-glutamate(1-)  (intracellular)
   Genes: NMO_1638

40. N4-Acetylaminobutanal:NAD+ oxidoreductase, EC 1.2.1.3
   2 H(+) + NADH(2-) + 4-acetamidobutanoate <-> 4-acetamidobutanal + H2O + NAD(+)  (intracellular)
   Genes: MetaCyc_GJMX_1182_MONOMER

41. N-succinyl-L-glutamate 5-semialdehyde:NAD+ oxidoreductase, EC 1.2.1.71
   2 H(+) + NADH(2-) + N-(3-carboxylatopropanoyl)-L-glutamate(3-) <-> N-succinyl-L-glutamic 5-semialdehyde(2-) + H2O + NAD(+)  (intracellular)
   Genes: MetaCyc_GJMX_1182_MONOMER

42. N2-succinyl-L-ornithine:2-oxoglutarate 5-aminotransferase, EC 2.6.1.81
   N(2)-succinyl-L-ornithinate(1-) + 2-oxoglutarate <-> N-succinyl-L-glutamic 5-semialdehyde(2-) + L-glutamate  (intracellular)
   Genes: MetaCyc_GJMX_1203_MONOMER

43. N-succinyl-L-glutamate amidohydrolase, EC 3.5.1.96
   succinate(2-) + L-glutamate <-> N-(3-carboxylatopropanoyl)-L-glutamate(3-) + H2O  (intracellular)

44. L-proline:(acceptor) oxidoreductase, EC 1.5.99.8
   H(+) + AH2 + (S)-1-pyrroline-5-carboxylate <-> L-proline + an oxidized electron acceptor  (intracellular)
   Genes: NMO_1638 or NMO_1954

45. R00135, EC 3.4.11.5
   H2O + a peptide <-> L-proline + a peptide  (intracellular)
   Genes: NMO_0822

46. N2-Acetyl-L-ornithine amidohydrolase, EC 3.5.1.14, 3.5.1.16
   H2O + N(2)-acetyl-L-ornithine zwitterion <-> L-ornithinium(1+) + acetate  (intracellular)
   Genes: NMO_0161

47. ATP:N-acetyl-L-glutamate 5-phosphotransferase, EC 2.7.2.8
   ATP + N-acetyl-L-glutamate(2-) <-> N-acetyl-L-gamma-glutamyl phosphate(3-) + ADP  (intracellular)
   Genes: NMO_0977 or MetaCyc_GJMX_974_MONOMER